87541.3 (emmamglass/bacterialvaginosis_interactions): Pyrimidine metabolism
Organism: Aerococcus christensenii
30 reactions and 35 genes.
The model file names no subsystems; reactions are grouped by the subsystem or pathway that their identifiers have in BiGG, VMH, KEGG or MetaCyc, so a group may be only a fragment of its pathway.
Identifiers like acg:AWM71_02960 are KEGG genes, often of other species, which seem to stand in for this genome's matching genes.

- H2O + dUTP → PPi + 2 H+ + dUMP in the cytosol. Dutp Pyrophosphatase (EC 3.6.1.19, 3.6.1.23), encoded by acg:AWM71_02960 or acg:AWM71_05960 or ntr:B0W44_04475.
- H2O + H+ + dCMP ⇌ NH3 + dUMP in the cytosol. Dcmp Aminohydrolase (EC 3.5.4.12), encoded by acg:AWM71_07590.
- ATP + H+ + dUMP ⇌ ADP + dUDP in the cytosol. ATP:dUMP phosphotransferase (EC 2.7.4.4, 2.7.4.9), encoded by acg:AWM71_04195.
- UDP + trdrd ⇌ dUDP + H2O + trdox in the cytosol. 2'-Deoxyuridine 5'-diphosphate:oxidized-thioredoxin (EC 1.17.4.1), encoded by aur:HMPREF9243_0415 or acg:AWM71_02300 or vhl:BME96_09130 or aun:AWM73_07440 or pzi:CWO85_01355 or acg:AWM71_02290.
- trdox + NADPH + H+ ⇌ trdrd + NADP in the cytosol. Thioredoxin Reductase (Nadph) (EC 1.6.4.5, 1.8.1.9), encoded by rbt:NOVO_01650 or acg:AWM71_03505 or acg:AWM71_02585 or myn:MyAD_13165 or dmt:DESME_05520.
- CDP + trdrd ⇌ H2O + dCDP + trdox in the cytosol. 2'-Deoxycytidine diphosphate:oxidized-thioredoxin 2'-oxidoreductase (EC 1.17.4.1), encoded by aur:HMPREF9243_0415 or acg:AWM71_02300 or vhl:BME96_09130 or aun:AWM73_07440 or pzi:CWO85_01355 or acg:AWM71_02290.
- dCMP + ATP + H+ ⇌ dCDP + ADP in the cytosol. Cytidylate Kinase (EC 2.7.4.14, 2.7.4.25), encoded by acg:AWM71_01385.
- H2O + dUMP → Deoxyuridine + Phosphate in the cytosol. 5'-Nucleotidase (Dump) (EC 3.1.3.5), encoded by bana:BARAN1_0251.
- Phosphate + Deoxyuridine ⇌ deoxyribose-1-phosphate + Uracil in the cytosol. deoxyuridine:orthophosphate 2-deoxy-D-ribosyltransferase (EC 2.4.2.1, 2.4.2.23, 2.4.2.3), encoded by pbf:CFX0092_A2771.
- Uracil + PRPP → PPi + H+ + UMP in the cytosol. UMP diphosphorylase (EC 2.4.2.9), encoded by acg:AWM71_01795 or acg:AWM71_05515.
- ATP + H+ + UMP ⇌ UDP + ADP in the cytosol. Ump Kinase (EC 2.7.4.14, 2.7.4.22, 2.7.4.4), encoded by acg:AWM71_01385 or acg:AWM71_06970.
- H2O + UMP → Uridine + Phosphate in the cytosol. Rxnqt-4150 (EC 3.1.3.5), encoded by bana:BARAN1_0251.
- Phosphate + Uridine ⇌ Uracil + Ribose 1-phosphate in the cytosol. Uridine:Phosphate Alpha-D-Ribosyltransferase (EC 2.4.2.2, 2.4.2.3), encoded by pbf:CFX0092_A2771.
- ATP + Deoxyuridine ⇌ ADP + H+ + dUMP in the cytosol. ATP:deoxyuridine 5'-phosphotransferase (EC 2.7.1.21), encoded by acg:AWM71_05495.
- 5-10-Methylenetetrahydrofolate + dUMP → dTMP + Dihydrofolate in the cytosol. 5,10-Methylenetetrahydrofolate:dUMP C-methyltransferase (EC 2.1.1.45), encoded by acg:AWM71_07225.
- dTMP + ATP + H+ ⇌ dTDP + ADP in the cytosol. Thymidylate Kinase (EC 2.7.4.12, 2.7.4.13, 2.7.4.9), encoded by acg:AWM71_04195.
- H2O + dTMP → Thymidine + Phosphate in the cytosol. 5'-nucleotidase (dTMP) (EC 3.1.3.35, 3.1.3.5), encoded by bana:BARAN1_0251.
- Thymidine + ATP ⇌ dTMP + ADP + H+ in the cytosol. ATP:thymidine 5'-phosphotransferase (EC 2.7.1.21), encoded by acg:AWM71_05495.
- ATP + L-Glutamine + UTP + H2O → ADP + Phosphate + L-Glutamate + CTP + 2 H+ in the cytosol. CTP synthase (EC 6.3.4.2), encoded by acg:AWM71_03355.
- NH3 + ATP + UTP → ADP + Phosphate + CTP + 2 H+ in the cytosol. Utp:Ammonia Ligase (Adp-Forming) (EC 6.3.4.2), encoded by acg:AWM71_03355.
- CMP + ATP + H+ ⇌ CDP + ADP in the cytosol. Cytidylate Kinase (EC 2.7.4.14, 2.7.4.25), encoded by acg:AWM71_01385.
- Orotidylic acid + H+ → CO2 + UMP in the cytosol. ODCase (EC 4.1.1.23), encoded by acg:AWM71_05435.
- H2O + 2 ATP + L-Glutamine + H2CO3 → 2 ADP + Phosphate + L-Glutamate + 2 H+ + Carbamoylphosphate in the cytosol. CARBPSYN-RXN (EC 6.3.5.5), encoded by acg:AWM71_03455 or acg:AWM71_03450 or haxi:HAALTHF_04080n.
- Carbamoylphosphate + L-Aspartate → Phosphate + H+ + N-Carbamoyl-L-aspartate in the cytosol. ASPCARBTRANS-RXN (EC 2.1.3.2), encoded by acg:AWM71_06420.
- N-Carbamoyl-L-aspartate + H+ ⇌ S-Dihydroorotate + H2O in the cytosol. Dihydroorotase (EC 3.5.2.3), encoded by scar:DWB96_08395 or acg:AWM71_06425.
- NAD + S-Dihydroorotate ⇌ Orotate + NADH + H+ in the cytosol. (S)-Dihydroorotate:Nad+ Oxidoreductase (EC 1.3.1.14, 1.3.3.2), encoded by metc:MTCT_1105.
- PPi + H+ + Orotidylic acid ⇌ PRPP + Orotate in the cytosol. OPRT (EC 2.4.2.10), encoded by acg:AWM71_05440.
- O2 + S-Dihydroorotate → H2O2 + Orotate in the cytosol. Dihydroorotate Dehydrogenase (Ambiguous) (EC 1.3.3.1, 1.3.98.1), encoded by acg:AWM71_06430.
- H2O + dCMP → Deoxycytidine + Phosphate in the cytosol. 5'-Nucleotidase (Dcmp) (EC 3.1.3.-, 3.1.3.5), encoded by bana:BARAN1_0251.
- H2O + CMP → Cytidine + Phosphate in the cytosol. Cytidine-5'-Monophosphate Phosphohydrolase (EC 3.1.3.5, 3.1.3.91), encoded by bana:BARAN1_0251.

Genes: acg:AWM71_02960, acg:AWM71_05960, ntr:B0W44_04475, acg:AWM71_03355, scar:DWB96_08395, acg:AWM71_06425, rbt:NOVO_01650, acg:AWM71_03505, acg:AWM71_02585, myn:MyAD_13165, dmt:DESME_05520, acg:AWM71_01385, acg:AWM71_06970, aur:HMPREF9243_0415, acg:AWM71_02300, vhl:BME96_09130, aun:AWM73_07440, pzi:CWO85_01355, acg:AWM71_02290, acg:AWM71_07590, acg:AWM71_06420, acg:AWM71_05435, acg:AWM71_03455, acg:AWM71_03450, haxi:HAALTHF_04080n, acg:AWM71_04195, metc:MTCT_1105, bana:BARAN1_0251, acg:AWM71_01795, acg:AWM71_05515, acg:AWM71_07225, pbf:CFX0092_A2771, acg:AWM71_05440, acg:AWM71_05495, acg:AWM71_06430